Cardiolipin Biosynthesis CL(14:0/15:0/19:0/i-19:0) (SMP0273842)

Organism: Mus musculus
Category: Metabolite Pathway / Metabolic

Description
Cardiolipin (CL) is an important component of the inner mitochondrial membrane where it constitutes about 20% of the total lipid composition. It is essential for the optimal function of numerous enzymes that are involved in mitochondrial energy metabolism (Wikipedia). Cardiolipin biosynthesis occurs mainly in the mitochondria, but there also exists an alternative synthesis route for CDP-diacylglycerol that takes place in the endoplasmic reticulum. This second route may supplement this pathway. All membrane-localized enzymes are coloured dark green in the image. First, dihydroxyacetone phosphate (or glycerone phosphate) from glycolysis is used by the cytosolic enzyme glycerol-3-phosphate dehydrogenase [NAD(+)] to synthesize sn-glycerol 3-phosphate. Second, the mitochondrial outer membrane enzyme glycerol-3-phosphate acyltransferase esterifies an acyl-group to the sn-1 position of sn-glycerol 3-phosphate to form 1-acyl-sn-glycerol 3-phosphate (lysophosphatidic acid or LPA). Third, the enzyme 1-acyl-sn-glycerol-3-phosphate acyltransferase converts LPA into phosphatidic acid (PA or 1,2-diacyl-sn-glycerol 3-phosphate) by esterifying an acyl-group to the sn-2 position of the glycerol backbone. PA is then transferred to the inner mitochondrial membrane to continue cardiolipin synthesis. Fourth, magnesium-dependent phosphatidate cytidylyltransferase catalyzes the conversion of PA into CDP-diacylglycerol. Fifth, CDP-diacylglycerol--glycerol-3-phosphate 3-phosphatidyltransferase synthesizes phosphatidylglycerophosphate (PGP). Sixth, phosphatidylglycerophosphatase and protein-tyrosine phosphatase dephosphorylates PGP to form phosphatidylglycerol (PG). Last, cardiolipin synthase catalyzes the synthesis of cardiolipin by transferring a phosphatidyl group from a second CDP-diacylglycerol to PG. It requires a divalent metal cation cofactor.

References
PMID 3027100, PMID 3755721, PMID 3015943, PMID 1721057, PMID 16682971, PMID 16141072